Organism: Bos taurus
Category: Metabolite Pathway / Metabolic
Propagated by homology from SMP0024716

Summary:
A triglyceride (TG, triacylglycerol, TAG, or triacylglyceride) is an ester derived from glycerol and three fatty acids. Triglycerides are the main constituents of body fat in humans and other animals, as well as vegetable fat. They are also present in the blood to enable the bidirectional transference of adipose fat and blood glucose from the liver, and are a major component of human skin oils. (Wikipedia) De novo biosynthesis of triglycerides is also known as the phosphatidic acid pathway, and it is mainly associated with the liver and adipose tissue. All membrane-localized enzymes are coloured dark green in the image. First, dihydroxyacetone phosphate (or glycerone phosphate) from glycolysis is used by the cytosolic enzyme glycerol-3-phosphate dehydrogenase [NAD(+)] to synthesize sn-glycerol 3-phosphate. Second, the mitochondrial outer membrane enzyme glycerol-3-phosphate acyltransferase esterifies an acyl-group to the sn-1 position of sn-glycerol 3-phosphate to form 1-acyl-sn-glycerol 3-phosphate (lysophosphatidic acid or LPA). The next three steps are localized to the endoplasmic reticulum membrane. The enzyme 1-acyl-sn-glycerol-3-phosphate acyltransferase converts LPA into phosphatidic acid (1,2-diacyl-sn-glycerol 3-phosphate) by esterifying an acyl-group to the sn-2 position of the glycerol backbone. Next, magnesium-dependent phosphatidate phosphatase catalyzes the conversion of phosphatidic acid into diacylglycerol. Last, the enzyme diacylglycerol O-acyltransferase synthesizes triacylglycerol from diacylglycerol and a fatty acyl-CoA.

Proteins:
Glycerol-3-phosphate dehydrogenase [NAD(+)], cytoplasmic (GPD1, Q5EA88)

Metabolites:
Coenzyme A; DG(18:3(6Z,9Z,12Z)/22:6(4Z,7Z,10Z,13Z,16Z,19Z)/0:0); Dihydroxyacetone phosphate; Docosahexaenoyl-CoA; Glycerol 3-phosphate; Hydrogen Ion; LysoPA(18:3(6Z,9Z,12Z)/0:0); NAD; NADH; PA(18:3(6Z,9Z,12Z)/22:6(4Z,7Z,10Z,13Z,16Z,19Z)); Phosphate; Stearidonoyl-CoA; TG(18:3(6Z,9Z,12Z)/22:6(4Z,7Z,10Z,13Z,16Z,19Z)/18:4(6Z,9Z,12Z,15Z)); Water; γ-Linolenoyl-CoA

Reactions among these elements:
1. Dihydroxyacetone phosphate + NADH => Glycerol 3-phosphate + NAD; catalyst: Glycerol-3-phosphate dehydrogenase [NAD(+)], cytoplasmic (GPD1)
2. γ-Linolenoyl-CoA + Glycerol 3-phosphate => Coenzyme A + LysoPA(18:3(6Z,9Z,12Z)/0:0); catalyst: Glycerol-3-phosphate acyltransferase (GNPAT)
3. LysoPA(18:3(6Z,9Z,12Z)/0:0) + Docosahexaenoyl-CoA => Coenzyme A + PA(18:3(6Z,9Z,12Z)/22:6(4Z,7Z,10Z,13Z,16Z,19Z)); catalyst: 1-Acyl-sn-glycerol-3-phosphate acyltransferase (AGPAT1)
4. PA(18:3(6Z,9Z,12Z)/22:6(4Z,7Z,10Z,13Z,16Z,19Z)) + Water => DG(18:3(6Z,9Z,12Z)/22:6(4Z,7Z,10Z,13Z,16Z,19Z)/0:0) + Phosphate; catalyst: Phosphatidate phosphatase
5. DG(18:3(6Z,9Z,12Z)/22:6(4Z,7Z,10Z,13Z,16Z,19Z)/0:0) + Stearidonoyl-CoA => TG(18:3(6Z,9Z,12Z)/22:6(4Z,7Z,10Z,13Z,16Z,19Z)/18:4(6Z,9Z,12Z,15Z)) + Coenzyme A; catalyst: Diacylglycerol O-acyltransferase

References:
PMID 16305752, PMID 16276094, PMID 11860120, PMID 19393038, PMID 11827942, PMID 12077321

Pathway: De Novo Triacylglycerol Biosynthesis TG(18:3(6Z,9Z,12Z)/22:6(4Z,7Z,10Z,13Z,16Z,19Z)/18:4(6Z,9Z,12Z,15Z)) (SMP0157017, PW158686)